Cardiolipin Biosynthesis CL(20:4(5Z,8Z,11Z,14Z)/18:2(9Z,12Z)/16:0/20:3(11Z,14Z,17Z)) (SMP0324857)

Organism: Mus musculus
Category: Metabolite Pathway / Metabolic

Summary:
Cardiolipin (CL) is an important component of the inner mitochondrial membrane where it constitutes about 20% of the total lipid composition. It is essential for the optimal function of numerous enzymes that are involved in mitochondrial energy metabolism (Wikipedia). Cardiolipin biosynthesis occurs mainly in the mitochondria, but there also exists an alternative synthesis route for CDP-diacylglycerol that takes place in the endoplasmic reticulum. This second route may supplement this pathway. All membrane-localized enzymes are coloured dark green in the image. First, dihydroxyacetone phosphate (or glycerone phosphate) from glycolysis is used by the cytosolic enzyme glycerol-3-phosphate dehydrogenase [NAD(+)] to synthesize sn-glycerol 3-phosphate. Second, the mitochondrial outer membrane enzyme glycerol-3-phosphate acyltransferase esterifies an acyl-group to the sn-1 position of sn-glycerol 3-phosphate to form 1-acyl-sn-glycerol 3-phosphate (lysophosphatidic acid or LPA). Third, the enzyme 1-acyl-sn-glycerol-3-phosphate acyltransferase converts LPA into phosphatidic acid (PA or 1,2-diacyl-sn-glycerol 3-phosphate) by esterifying an acyl-group to the sn-2 position of the glycerol backbone. PA is then transferred to the inner mitochondrial membrane to continue cardiolipin synthesis. Fourth, magnesium-dependent phosphatidate cytidylyltransferase catalyzes the conversion of PA into CDP-diacylglycerol. Fifth, CDP-diacylglycerol--glycerol-3-phosphate 3-phosphatidyltransferase synthesizes phosphatidylglycerophosphate (PGP). Sixth, phosphatidylglycerophosphatase and protein-tyrosine phosphatase dephosphorylates PGP to form phosphatidylglycerol (PG). Last, cardiolipin synthase catalyzes the synthesis of cardiolipin by transferring a phosphatidyl group from a second CDP-diacylglycerol to PG. It requires a divalent metal cation cofactor.

Reactions among these elements:
1. Dihydroxyacetone phosphate + NADH => Glycerol 3-phosphate + NAD; catalyst: Glycerol-3-phosphate dehydrogenase [NAD(+)], cytoplasmic (Gpd1)
2. Arachidonyl-CoA + Glycerol 3-phosphate => Coenzyme A + LysoPA(20:4(5Z,8Z,11Z,14Z)/0:0); catalyst: Glycerol-3-phosphate acyltransferase (Gpam)
3. LysoPA(20:4(5Z,8Z,11Z,14Z)/0:0) + Linoleoyl-CoA => PA(20:4(5Z,8Z,11Z,14Z)/18:2(9Z,12Z)) + Coenzyme A; catalyst: 1-Acyl-sn-glycerol-3-phosphate acyltransferase epsilon (Agpat5)
4. Cytidine triphosphate + PA(20:4(5Z,8Z,11Z,14Z)/18:2(9Z,12Z)) => Pyrophosphate + CDP-DG(20:4(5Z,8Z,11Z,14Z)/18:2(9Z,12Z)); catalyst: Phosphatidate cytidylyltransferase 2 (Cds2)
5. CDP-DG(20:4(5Z,8Z,11Z,14Z)/18:2(9Z,12Z)) + Glycerol 3-phosphate => PGP(20:4(5Z,8Z,11Z,14Z)/18:2(9Z,12Z)) + Cytidine monophosphate; catalyst: CDP-diacylglycerol--glycerol-3-phosphate 3-phosphatidyltransferase, mitochondrial (Pgs1)

Proteins:
Glycerol-3-phosphate dehydrogenase [NAD(+)], cytoplasmic (Gpd1, P13707); Glycerol-3-phosphate dehydrogenase [NAD(+)], cytoplasmic (Gpd1, Q5DTS5); 1-Acyl-sn-glycerol-3-phosphate acyltransferase epsilon (Agpat5, Q9D1E8); 1-acyl-sn-glycerol-3-phosphate acyltransferase epsilon (Agpat5, Q8CGN6); Phosphatidate cytidylyltransferase 2 (Cds2, Q99L43); Phosphatidate cytidylyltransferase 2 (Cds2, Q6NSU1); CDP-diacylglycerol--glycerol-3-phosphate 3-phosphatidyltransferase, mitochondrial (Pgs1, Q8BHF7); CDP-diacylglycerol--glycerol-3-phosphate 3-phosphatidyltransferase, mitochondrial (Pgs1, Q8R4R7); Phosphatidylglycerophosphatase and protein-tyrosine phosphatase 1 (Ptpmt1, Q66GT5); Phosphatidylglycerophosphatase and protein-tyrosine phosphatase 1 (Ptpmt1, Q9D622); Glycerol-3-phosphate acyltransferase; Cardiolipin synthase

Genes in the diagram:
Gpam, Crls1

Metabolites:
Arachidonyl-CoA; CDP-DG(20:4(5Z,8Z,11Z,14Z)/18:2(9Z,12Z)); Coenzyme A; Cytidine monophosphate; Cytidine triphosphate; Dihydroxyacetone phosphate; Glycerol 3-phosphate; Hydrogen Ion; Linoleoyl-CoA; LysoPA(20:4(5Z,8Z,11Z,14Z)/0:0); NAD; NADH; PA(20:4(5Z,8Z,11Z,14Z)/18:2(9Z,12Z)); PG(16:0/16:0); PGP(20:4(5Z,8Z,11Z,14Z)/18:2(9Z,12Z)); Phosphate; Pyrophosphate; Water

References:
PMID 3027100, PMID 3755721, PMID 3015943, PMID 1721057, PMID 16682971, PMID 16141072